Nitrogen metabolism in [Clostridium] sp. CAG:452 (metagenomic species pangenome msp_0645)
Subsystem of Gut microbiome atlas model msp_0645, a genome-scale metabolic model of [Clostridium] sp. CAG:452 (metagenomic species pangenome msp_0645). It holds 6 reactions.
The model file names no subsystems; reactions are grouped by the subsystem or pathway that their identifiers have in BiGG, VMH, KEGG or MetaCyc, so a group may be only a fragment of its pathway.

reaction | equation | compartment | EC | gene rule | PMID
Carbonic acid hydro-lyase | H+ + H2CO3 <-> H2O + CO2 | cytosol | 4.2.1.1 | - | -
Ammonia:(acceptor) oxidoreductase | NADH + 2 H+ + Hydroxylamine -> H2O + NAD + NH3 | cytosol | 1.7.1.10, 1.7.99.1 | - | -
Nitrile aminohydrolase | 2 H2O + R-CN <-> NH3 + Carboxylic acid | cytosol | 3.5.5.1, 3.5.5.2, 3.5.5.5, 3.5.5.7 | - | -
ATP:carbamate phosphotransferase | ADP + Carbamoylphosphate -> ATP + H+ + Carbamate | cytosol | 2.7.2.2 | - | -
Ferrocytochrome-c:oxygen oxidoreductase | 2 H+ + Nitrite + Cytochrome c2+ -> H2O + Cytochrome c3+ + NO | cytosol | 1.7.2.1 | - | -
ammonia:ferricytochrome-c oxidoreductase | 2 H2O + NH3 + 6 Cytochrome c3+ -> 8 H+ + Nitrite + 6 Cytochrome c2+ | cytosol | 1.7.2.2 | - | -